Cardiolipin Biosynthesis CL(18:1(9Z)/20:3(11Z,14Z,17Z)/16:0/16:1(9Z)) (SMP0292794)

Organism: Mus musculus
Category: Metabolite Pathway / Metabolic

Description
Cardiolipin (CL) is an important component of the inner mitochondrial membrane where it constitutes about 20% of the total lipid composition. It is essential for the optimal function of numerous enzymes that are involved in mitochondrial energy metabolism (Wikipedia). Cardiolipin biosynthesis occurs mainly in the mitochondria, but there also exists an alternative synthesis route for CDP-diacylglycerol that takes place in the endoplasmic reticulum. This second route may supplement this pathway. All membrane-localized enzymes are coloured dark green in the image. First, dihydroxyacetone phosphate (or glycerone phosphate) from glycolysis is used by the cytosolic enzyme glycerol-3-phosphate dehydrogenase [NAD(+)] to synthesize sn-glycerol 3-phosphate. Second, the mitochondrial outer membrane enzyme glycerol-3-phosphate acyltransferase esterifies an acyl-group to the sn-1 position of sn-glycerol 3-phosphate to form 1-acyl-sn-glycerol 3-phosphate (lysophosphatidic acid or LPA). Third, the enzyme 1-acyl-sn-glycerol-3-phosphate acyltransferase converts LPA into phosphatidic acid (PA or 1,2-diacyl-sn-glycerol 3-phosphate) by esterifying an acyl-group to the sn-2 position of the glycerol backbone. PA is then transferred to the inner mitochondrial membrane to continue cardiolipin synthesis. Fourth, magnesium-dependent phosphatidate cytidylyltransferase catalyzes the conversion of PA into CDP-diacylglycerol. Fifth, CDP-diacylglycerol--glycerol-3-phosphate 3-phosphatidyltransferase synthesizes phosphatidylglycerophosphate (PGP). Sixth, phosphatidylglycerophosphatase and protein-tyrosine phosphatase dephosphorylates PGP to form phosphatidylglycerol (PG). Last, cardiolipin synthase catalyzes the synthesis of cardiolipin by transferring a phosphatidyl group from a second CDP-diacylglycerol to PG. It requires a divalent metal cation cofactor.

Reactions among these elements
1. Dihydroxyacetone phosphate + NADH => Glycerol 3-phosphate + NAD; catalyst: Glycerol-3-phosphate dehydrogenase [NAD(+)], cytoplasmic (Gpd1)
2. Oleoyl-CoA + Glycerol 3-phosphate => Coenzyme A + LysoPA(18:1(9Z)/0:0); catalyst: Glycerol-3-phosphate acyltransferase (Gpam), glycerol-3-phosphate acyltransferase

Proteins
Glycerol-3-phosphate dehydrogenase [NAD(+)], cytoplasmic (Gpd1, P13707); Glycerol-3-phosphate dehydrogenase [NAD(+)], cytoplasmic (Gpd1, Q5DTS5); 1-Acyl-sn-glycerol-3-phosphate acyltransferase epsilon (Agpat5, Q9D1E8); 1-acyl-sn-glycerol-3-phosphate acyltransferase epsilon (Agpat5, Q8CGN6); Phosphatidate cytidylyltransferase 2 (Cds2, Q99L43); Phosphatidate cytidylyltransferase 2 (Cds2, Q6NSU1); CDP-diacylglycerol--glycerol-3-phosphate 3-phosphatidyltransferase, mitochondrial (Pgs1, Q8BHF7); CDP-diacylglycerol--glycerol-3-phosphate 3-phosphatidyltransferase, mitochondrial (Pgs1, Q8R4R7); Phosphatidylglycerophosphatase and protein-tyrosine phosphatase 1 (Ptpmt1, Q66GT5); Phosphatidylglycerophosphatase and protein-tyrosine phosphatase 1 (Ptpmt1, Q9D622); Glycerol-3-phosphate acyltransferase; Cardiolipin synthase

Genes in the diagram
Gpam, Crls1

Metabolites
CDP-DG(16:0/16:1(9Z)); Coenzyme A; Cytidine monophosphate; Cytidine triphosphate; Dihydroxyacetone phosphate; Eicosatrienoyl-CoA; Glycerol 3-phosphate; Hydrogen Ion; LysoPA(18:1(9Z)/0:0); NAD; NADH; Oleoyl-CoA; PG(16:0/16:0); Phosphate; Pyrophosphate; Water

References
PMID 3027100, PMID 3755721, PMID 3015943, PMID 1721057, PMID 16682971, PMID 16141072